2702.478 (emmamglass/bacterialvaginosis_interactions): Carbon fixation in photosynthetic organisms
Organism: Gardnerella vaginalis
3 reactions and 4 genes.
The model file names no subsystems; reactions are grouped by the subsystem or pathway that their identifiers have in BiGG, VMH, KEGG or MetaCyc, so a group may be only a fragment of its pathway.
Gene identifiers with a prefix, such as gvg:HMPREF0421_20576, appear to be sequence matches in KEGG and can belong to other species.

1. D-fructose-6-phosphate D-erythrose-4-phosphate-lyase (adding phosphate, acetyl-phosphate-forming) (rxn15060_c), EC 4.1.2.22
   6-O-phosphonato-beta-D-fructofuranose + Phosphate => Acetylphosphate + H2O + D-Erythrose4-phosphate  (cytosol)
   Genes: gvg:HMPREF0421_20576

2. Transketolase, Putative (rxn31366_c), EC 2.2.1.1
   D-fructose-6-phosphate + Glyceraldehyde3-phosphate <=> D-Xylulose5-phosphate + D-Erythrose4-phosphate  (cytosol)
   Genes: apv:Apar_0129 or gvh:HMPREF9231_0780

3. Sedoheptulose 1,7-Bisphosphate D-Glyceraldehyde-3-Phosphate-Lyase (rxn31868_c), EC 4.1.2.-, 4.1.2.13
   Glycerone-phosphate + D-Erythrose4-phosphate <=> Sedoheptulose 1,7-bisphosphate  (cytosol)
   Genes: gvh:HMPREF9231_1338

Genes: gvg:HMPREF0421_20576, apv:Apar_0129, gvh:HMPREF9231_0780, gvh:HMPREF9231_1338